One subsystem of AGORA 1.03 Brochothrix thermosphacta DSM 20171 = FSL F6-1036, a genome-scale metabolic model of Brochothrix thermosphacta DSM 20171 = FSL F6-1036: 8 reactions and 5 genes.

1. Lysine biosynthesis AAA pathway 2/AcetylCoA to Lysine
   N2-Acetyl-L-aminoadipyl-delta-phosphate + Nicotinamide adenine dinucleotide phosphate - reduced -> N2-Acetyl-L-aminoadipate semialdehyde + Nicotinamide adenine dinucleotide phosphate + hydrogenphosphate  (cytosol)
   Genes: g.240107.CDS.1873

2. N-acetyl-L,L-diaminopimelate deacetylase, EC 3.5.1.47
   Water + N6-Acetyl-LL-2,6-diaminoheptanedioate <-> LL-2,6-Diaminoheptanedioate + acetate  (cytosol)
   Genes: g.240107.CDS.595

3. L,L-diaminopimelate aminotransferase
   LL-2,6-Diaminoheptanedioate + 2-Oxoglutarate <-> L-glutamate(1-) + Water + proton + 2,3,4,5-Tetrahydrodipicolinate  (cytosol)

4. N6-(L-1,3-Dicarboxypropyl)-L-lysine:NAD+ oxidoreductase
   Water + Nicotinamide adenine dinucleotide + L-saccharopinate(1-) <-> L-allysine + L-glutamate(1-) + proton + Nicotinamide adenine dinucleotide - reduced  (cytosol)
   Genes: g.240107.CDS.108

5. Dihydrodipicolinate reductase (NADPH), reversible
   2,3-Dihydrodipicolinate + proton + Nicotinamide adenine dinucleotide phosphate - reduced <-> Nicotinamide adenine dinucleotide phosphate + 2,3,4,5-Tetrahydrodipicolinate  (cytosol)

6. diaminopimelate epimerase, EC 5.1.1.7
   LL-2,6-Diaminoheptanedioate <-> meso-2,6-Diaminoheptanedioate  (cytosol)
   Genes: g.240107.CDS.634

7. diaminopimelate decarboxylase, EC 4.1.1.20
   meso-2,6-Diaminoheptanedioate + proton -> carbon dioxide + L-lysinium(1+)  (cytosol)
   Genes: g.240107.CDS.1322

8. L-2-Amino-6-oxopimelate conversion to 2,3,4,5-Tetrahydrodipicolinate (spontaneous)
   L-2-Amino-6-oxopimelate -> Water + proton + 2,3,4,5-Tetrahydrodipicolinate  (cytosol)
   Genes: unknown gene

Subsystem: Lysine metabolism